Organism: Saccharomyces cerevisiae
Category: Metabolite Pathway / Metabolic

## Description
The biosynthesis of cardiolipin (CL) begins in the endoplasmic reticulum. Glycerone phosphate interacts with an NADPH resulting in the release of NADP and glycerol 3-phosphate. Glycerol 3-phosphate reacts with glycerol-3-phosphate O-acyltransferase resulting in the release of 1-acyl-sn-glycerol 3-phosphate (lysophosphatidic acid or LysoPA). The resulting compound reacts with an acyl-CoA via lysophosphatidate acyltransferase, resulting in the release of a phosphatidic acid (PA or 1,2-diacyl-sn-glycerol 3-phosphate). Phosphatidic acid is transported to the mitochondrial outer membrane. Once in, it gets transported into the mitochondrial inner membrane. The phosphatidic acid reacts with cytidine triphosphate through a phosphatidate cytidyltransferase resulting in the release of a CDP-diacylglycerol (CDP-DG). The resulting compound reacts with a glycerol 3-phosphate through a CDP-diacylglycerol-glycerol-3-phosphate 3-phosphatidyltransferase resulting in the release of cytidine monophosphate and phosphatidylglycerophosphate (PGP). PGP reacts with phosphatidylglycerophosphatase GEP4 resulting in the release of phosphatidylglycerol (PG). PG reacts with a CDP-DG through a cardiolipin synthase resulting in the release of CL and cytidine monophosphate. Cardiolipin remodelling begins with the removal of an acyl chain to form 1-monolysocardiolipin (1-MLCL) via the lipase Cld1p. This is followed by the enzyme Taz1p transferring an acyl chain from a phospholipid (e.g. phosphatidylcholine) to reform cardiolipin.

## Steps
1. Hydrogen Ion + Glycerone phosphate + NADPH => NADP + Glycerol 3-phosphate
2. (2E)-Hexadecenoyl-CoA + Glycerol 3-phosphate => Coenzyme A + 1-palmitoylglycerol 3-phosphate; enzyme: Glycerol-3-phosphate O-acyltransferase (GPT2, SCT1)
3. Palmityl-CoA + 1-palmitoylglycerol 3-phosphate => Coenzyme A + PA(14:1(9Z)/14:1(9Z)); enzyme: oleoyl-CoA: lysophosphatidate acyltransferase (LOA1, ALE1, TGL4, SLC1, TGL5)
4. Transport: PA(14:1(9Z)/14:1(9Z)) [Mitochondrial Outer Membrane] => PA(14:1(9Z)/14:1(9Z)) [Inner Membrane]; transporter: Ups1/Mdm35p heterodimer (UPS1, MDM35)
5. Transport: PA(14:1(9Z)/14:1(9Z)) [Endoplasmic Reticulum] => PA(14:1(9Z)/14:1(9Z)) [Mitochondrial Outer Membrane]; transporter: ERMES COMPLEX (MMM1, MDM12, MDM10, MDM34)
6. Cytidine triphosphate + Hydrogen Ion + PA(14:1(9Z)/14:1(9Z)) => CDP-DG(14:1(9Z)/14:1(9Z)) + Pyrophosphate; enzyme: Phosphatidate cytidylyltransferase (CDS1, TAM41); EC 2.7.7.41
7. CDP-DG(14:1(9Z)/14:1(9Z)) + Glycerol 3-phosphate => Cytidine monophosphate + PGP(16:0/16:0) + Hydrogen Ion; enzyme: CDP-diacylglycerol--glycerol-3-phosphate 3-phosphatidyltransferase (PGS1); EC 2.7.8.5
8. Water + PGP(16:0/16:0) => PG(16:0/16:0) + Phosphate; enzyme: Phosphatidylglycerophosphatase GEP4, mitochondrial (GEP4); EC 3.1.3.27
9. PG(16:0/16:0) + CDP-DG(14:1(11Z)/24:0) => Cytidine monophosphate + Hydrogen Ion + CL(14:1(9Z)/14:1(9Z)/14:1(11Z)/24:0); enzyme: Cardiolipin synthase (CMP-forming) (CRD1); EC 2.7.8.41
10. CL(14:1(9Z)/14:1(9Z)/14:1(11Z)/24:0) => CL(14:1(9Z)/14:1(9Z)/14:1(11Z)/24:0) (the change is not specified)
11. CL(14:1(9Z)/14:1(9Z)/14:1(11Z)/24:0) => 1-MLCL(0:0/16:0/16:0/16:0); enzyme: lipase Cldp1 (CENPK1137D_3078)
12. 1-MLCL(0:0/16:0/16:0/16:0) => 2-MLCL(16:0/16:0/16:0/0:0)
13. 2-MLCL(16:0/16:0/16:0/0:0) => 2-MLCL(16:0/16:0/16:0/0:0) (the change is not specified)
14. 2-MLCL(16:0/16:0/16:0/0:0) => CL(14:1(9Z)/14:1(9Z)/14:1(11Z)/24:0); enzyme: transacylase Taz1p (CENPK1137D_1833)

## Proteins
Glycerol-3-phosphate O-acyltransferase 2 (GPT2, P36148); Glycerol-3-phosphate O-acyltransferase 1 (SCT1, P32784); acyl-CoA:lyso-phospholipid acyltransferase (ALE1, Q08548); Probable 1-acyl-sn-glycerol-3-phosphate acyltransferase (SLC1, P33333); Lipase 4 (TGL4, P36165); Lysophosphatidic acid:oleoyl-CoA acyltransferase 1 (LOA1, Q06508); Lipase 5 (TGL5, Q12043); CDP-diacylglycerol--glycerol-3-phosphate 3-phosphatidyltransferase (PGS1, P25578); Phosphatidate cytidylyltransferase, mitochondrial (TAM41, P53230); Phosphatidylglycerophosphatase GEP4, mitochondrial (GEP4, P38812); Protein UPS1, mitochondrial (UPS1, Q05776); Mitochondrial distribution and morphology protein 34 (MDM34, P53083); Phosphatidate cytidylyltransferase (CDS1, P38221); Mitochondrial distribution and morphology protein 35 (MDM35, O60200); Maintenance of mitochondrial morphology protein 1 (MMM1, P41800); Mitochondrial distribution and morphology protein 10 (MDM10, P18409); Mitochondrial distribution and morphology protein 12 (MDM12, Q92328); Cardiolipin synthase (CMP-forming) (CRD1, Q07560); lipase Cldp1 (CENPK1137D_3078, N1P9W4); transacylase Taz1p (CENPK1137D_1833, N1NWI7)

## Metabolites
(2E)-Hexadecenoyl-CoA; 1-MLCL(0:0/16:0/16:0/16:0); 1-palmitoylglycerol 3-phosphate; 2-MLCL(16:0/16:0/16:0/0:0); CDP-DG(14:1(11Z)/24:0); CDP-DG(14:1(9Z)/14:1(9Z)); CL(14:1(9Z)/14:1(9Z)/14:1(11Z)/24:0); Coenzyme A; Cytidine monophosphate; Cytidine triphosphate; Glycerol 3-phosphate; Glycerone phosphate; Hydrogen Ion; NADP; NADPH; PA(14:1(9Z)/14:1(9Z)); PG(16:0/16:0); PGP(16:0/16:0); Palmityl-CoA; Phosphate; Pyrophosphate; Water

## References
PMID 8196651, PMID 7961476, PMID 15210723, PMID 7476212, PMID 8789261, PMID 9169874, PMID 11544256, PMID 8196765, PMID 24374639, PMID 7608137, PMID 1332308, PMID 8972579, PMID 8203164

Pathway: Cardiolipin Biosynthesis CL(14:1(9Z)/14:1(9Z)/14:1(11Z)/24:0) (SMP0009675, PW010533)